Cardiolipin Biosynthesis CL(18:1(9Z)/18:1(9Z)/18:2(9Z,11Z)/16:1(9Z)) (SMP0214641)

Organism: Homo sapiens
Category: Metabolite Pathway / Metabolic

Reactions among these elements
1. Dihydroxyacetone phosphate + NADH => Glycerol 3-phosphate + NAD; catalyst: Glycerol-3-phosphate dehydrogenase [NAD(+)], cytoplasmic (GPD1)
2. Oleoyl-CoA + Glycerol 3-phosphate => Coenzyme A + LysoPA(18:1(9Z)/0:0); catalyst: Glycerol-3-phosphate acyltransferase (GPAM), glycerol-3-phosphate acyltransferase
3. LysoPA(18:1(9Z)/0:0) + Oleoyl-CoA => PA(18:1(9Z)/18:1(9Z)) + Coenzyme A; catalyst: 1-Acyl-sn-glycerol-3-phosphate acyltransferase epsilon (AGPAT5)
4. Cytidine triphosphate + PA(18:1(9Z)/18:1(9Z)) => Pyrophosphate + CDP-DG(18:1(9Z)/18:1(9Z)); catalyst: Phosphatidate cytidylyltransferase 2 (CDS2)
5. CDP-DG(18:1(9Z)/18:1(9Z)) + Glycerol 3-phosphate => PGP(18:1(9Z)/18:1(9Z)) + Cytidine monophosphate; catalyst: CDP-diacylglycerol--glycerol-3-phosphate 3-phosphatidyltransferase, mitochondrial (PGS1)

Proteins
Glycerol-3-phosphate dehydrogenase [NAD(+)], cytoplasmic (GPD1, P21695); 1-Acyl-sn-glycerol-3-phosphate acyltransferase epsilon (AGPAT5, Q9NUQ2); Phosphatidate cytidylyltransferase 2 (CDS2, O95674); CDP-diacylglycerol--glycerol-3-phosphate 3-phosphatidyltransferase, mitochondrial (PGS1, Q32NB8); Phosphatidylglycerophosphatase and protein-tyrosine phosphatase 1 (PTPMT1, Q8WUK0); Cardiolipin synthase (CRLS1, Q9UJA2); Glycerol-3-phosphate acyltransferase

Genes in the diagram
GPAM

Metabolites
CDP-DG(18:1(9Z)/18:1(9Z)); Coenzyme A; Cytidine monophosphate; Cytidine triphosphate; Dihydroxyacetone phosphate; Glycerol 3-phosphate; Hydrogen Ion; LysoPA(18:1(9Z)/0:0); NAD; NADH; Oleoyl-CoA; PA(18:1(9Z)/18:1(9Z)); PG(16:0/16:0); PGP(18:1(9Z)/18:1(9Z)); Phosphate; Pyrophosphate; Water

Description
Cardiolipin (CL) is an important component of the inner mitochondrial membrane where it constitutes about 20% of the total lipid composition. It is essential for the optimal function of numerous enzymes that are involved in mitochondrial energy metabolism (Wikipedia). Cardiolipin biosynthesis occurs mainly in the mitochondria, but there also exists an alternative synthesis route for CDP-diacylglycerol that takes place in the endoplasmic reticulum. This second route may supplement this pathway. All membrane-localized enzymes are coloured dark green in the image. First, dihydroxyacetone phosphate (or glycerone phosphate) from glycolysis is used by the cytosolic enzyme glycerol-3-phosphate dehydrogenase [NAD(+)] to synthesize sn-glycerol 3-phosphate. Second, the mitochondrial outer membrane enzyme glycerol-3-phosphate acyltransferase esterifies an acyl-group to the sn-1 position of sn-glycerol 3-phosphate to form 1-acyl-sn-glycerol 3-phosphate (lysophosphatidic acid or LPA). Third, the enzyme 1-acyl-sn-glycerol-3-phosphate acyltransferase converts LPA into phosphatidic acid (PA or 1,2-diacyl-sn-glycerol 3-phosphate) by esterifying an acyl-group to the sn-2 position of the glycerol backbone. PA is then transferred to the inner mitochondrial membrane to continue cardiolipin synthesis. Fourth, magnesium-dependent phosphatidate cytidylyltransferase catalyzes the conversion of PA into CDP-diacylglycerol. Fifth, CDP-diacylglycerol--glycerol-3-phosphate 3-phosphatidyltransferase synthesizes phosphatidylglycerophosphate (PGP). Sixth, phosphatidylglycerophosphatase and protein-tyrosine phosphatase dephosphorylates PGP to form phosphatidylglycerol (PG). Last, cardiolipin synthase catalyzes the synthesis of cardiolipin by transferring a phosphatidyl group from a second CDP-diacylglycerol to PG. It requires a divalent metal cation cofactor.

References
PMID 16678169, PMID 21173190, PMID 22409430, PMID 18238778, PMID 24549054, PMID 7772607, PMID 14702039, PMID 17974005